Inositol phosphate metabolism in Leptospira interrogans serovar Bataviae
Subsystem of 312175.13 (emmamglass/PATHGENN), a genome-scale metabolic model of Leptospira interrogans serovar Bataviae. It holds 5 reactions and 6 genes.
The model file names no subsystems; reactions are grouped by the subsystem or pathway that their identifiers have in BiGG, VMH, KEGG or MetaCyc, so a group may be only a fragment of its pathway.
The model names genes by KEGG entries, such as lil:LA_0033. These are probably homologs, not this organism's own genes.

1. 1D-myo-Inositol 1-phosphate phosphohydrolase, EC 3.1.3.25
   Inositol 1-phosphate + H2O => Phosphate + L-Inositol  (cytosol)
   Genes: lil:LA_0033 or lis:LIL_11746 or lil:LA_0229

2. 1D-myo-Inositol 4-phosphate phosphohydrolase, EC 3.1.3.25
   Inositol 4-phosphate + H2O => Phosphate + L-Inositol  (cytosol)
   Genes: lil:LA_0033 or lis:LIL_11746 or lil:LA_0229

3. scyllo-inositol:NADP+ oxidoreductase, EC 1.1.1.-, 1.1.1.371
   scyllo-Inositol + NADP <=> 2-Inosose + NADPH + H+  (cytosol)
   Genes: pel:SAR11G3_00092

4. Scyllo-Inositol:Nad+ Oxidoreductase, EC 1.1.1.-, 1.1.1.370
   scyllo-Inositol + NAD <=> NADH + H+ + 2-Inosose  (cytosol)
   Genes: thf:MA03_04635

5. Myo-Inositol-Hexaphosphate 3-Phosphohydrolase, EC 3.1.3.62, 3.1.3.8
   Phytate + H2O <=> Inositol 1,2,4,5,6-pentakisphosphate + Phosphate  (cytosol)
   Genes: arth:C3B78_09960